# Cardiolipin Biosynthesis CL(16:0/a-17:0/20:0/22:0) (SMP0208366)

Organism: Homo sapiens
Category: Metabolite Pathway / Metabolic

## Summary
Cardiolipin (CL) is an important component of the inner mitochondrial membrane where it constitutes about 20% of the total lipid composition. It is essential for the optimal function of numerous enzymes that are involved in mitochondrial energy metabolism (Wikipedia). Cardiolipin biosynthesis occurs mainly in the mitochondria, but there also exists an alternative synthesis route for CDP-diacylglycerol that takes place in the endoplasmic reticulum. This second route may supplement this pathway. All membrane-localized enzymes are coloured dark green in the image. First, dihydroxyacetone phosphate (or glycerone phosphate) from glycolysis is used by the cytosolic enzyme glycerol-3-phosphate dehydrogenase [NAD(+)] to synthesize sn-glycerol 3-phosphate. Second, the mitochondrial outer membrane enzyme glycerol-3-phosphate acyltransferase esterifies an acyl-group to the sn-1 position of sn-glycerol 3-phosphate to form 1-acyl-sn-glycerol 3-phosphate (lysophosphatidic acid or LPA). Third, the enzyme 1-acyl-sn-glycerol-3-phosphate acyltransferase converts LPA into phosphatidic acid (PA or 1,2-diacyl-sn-glycerol 3-phosphate) by esterifying an acyl-group to the sn-2 position of the glycerol backbone. PA is then transferred to the inner mitochondrial membrane to continue cardiolipin synthesis. Fourth, magnesium-dependent phosphatidate cytidylyltransferase catalyzes the conversion of PA into CDP-diacylglycerol. Fifth, CDP-diacylglycerol--glycerol-3-phosphate 3-phosphatidyltransferase synthesizes phosphatidylglycerophosphate (PGP). Sixth, phosphatidylglycerophosphatase and protein-tyrosine phosphatase dephosphorylates PGP to form phosphatidylglycerol (PG). Last, cardiolipin synthase catalyzes the synthesis of cardiolipin by transferring a phosphatidyl group from a second CDP-diacylglycerol to PG. It requires a divalent metal cation cofactor.

## Reactions among these elements
1. Dihydroxyacetone phosphate + NADH => Glycerol 3-phosphate + NAD; catalysed by Glycerol-3-phosphate dehydrogenase [NAD(+)], cytoplasmic (GPD1)

## Proteins
Glycerol-3-phosphate dehydrogenase [NAD(+)], cytoplasmic (GPD1, P21695); 1-Acyl-sn-glycerol-3-phosphate acyltransferase epsilon (AGPAT5, Q9NUQ2); Phosphatidate cytidylyltransferase 2 (CDS2, O95674); CDP-diacylglycerol--glycerol-3-phosphate 3-phosphatidyltransferase, mitochondrial (PGS1, Q32NB8); Phosphatidylglycerophosphatase and protein-tyrosine phosphatase 1 (PTPMT1, Q8WUK0); Cardiolipin synthase (CRLS1, Q9UJA2); Glycerol-3-phosphate acyltransferase

## Genes in the diagram
GPAM

## Metabolites
Anteisoheptadecanoyl-CoA; CDP-DG(20:0/22:0); Coenzyme A; Cytidine monophosphate; Cytidine triphosphate; Dihydroxyacetone phosphate; Glycerol 3-phosphate; Hydrogen Ion; LysoPA(16:0/0:0); NAD; NADH; PG(16:0/16:0); Phosphate; Pyrophosphate; Water

## References
PMID 16678169, PMID 21173190, PMID 22409430, PMID 18238778, PMID 16460752, PMID 24549054, PMID 7772607, PMID 14702039, PMID 17974005